AGORA2 Enterococcus faecalis B15725, a genome-scale metabolic model of Enterococcus faecalis B15725: subsystems with one or two reactions

Benzoate degradation
1. 4-oxalocrotonate tautomerase, EC 5.3.2.6
   2-Hydroxymuconate <-> 4-Oxalocrotonate  (cytosol)
   Genes: Q93_RS19945

Vitamin B6 metabolism
1. 4-Hydroxy-L-threonine synthase, EC 4.2.3.1
   Water + O-Phospho-4-hydroxy-L-threonine -> 4-Hydroxy-L-threonine + hydrogenphosphate  (cytosol)
   Genes: Q93_RS06780
2. Pyridoxal Kinase, EC 2.7.1.35
   ATP + Pyridoxal -> ADP + proton + Pyridoxal 5-phosphate  (cytosol)

Aminobenzoate degradation
1. 4-Nitrophenyl phosphate phosphohydrolase, EC 3.1.3.1, 3.1.3.2, 3.1.3.41
   4-nitrophenyl phosphate(2-) + Water -> proton + hydrogenphosphate + 4-Hydroxynitrobenzene, p-Nitrophenol  (cytosol)
   Genes: Q93_RS08995

Ascorbate and aldarate metabolism
1. L-ascorbate 6-phosphate lactonase, EC 3.1.1.-
   L-ascorbate-6-phosphate + Water -> 3-keto-L-gulonate-6-phosphate + proton  (cytosol)
   Genes: Q93_RS11885

Beta-alanine metabolism
1. Aspartate 1-Decarboxylase, EC 4.1.1.11, 4.1.1.15
   L-aspartate + proton -> beta-alanine + Carbon dioxide  (cytosol)
   Genes: 1151186.3.46.peg

Biotin metabolism
1. biotin-carboxyl-carrier-protein:carbon-dioxide ligase (ADP-forming)
   Holocarboxylase (biotin covalent bound to Lys residue of apoC) + ATP + Bicarbonate -> ADP + Carboxybiotin-carboxyl-carrier protein + proton + hydrogenphosphate  (cytosol)
   Genes: unknown gene and Q93_RS20185 and Q93_RS20030 and Q93_RS20040

Nucleotide sugar metabolism
1. Glucose-1-Phosphate Thymidylyltransferase, EC 2.7.7.24
   dTTP + D-Glucose 1-phosphate + proton -> dTDP-glucose(2-) + Diphosphate  (cytosol)
   Genes: Q93_RS05945
2. DTDPglucose 4, 6-Dehydratase, EC 4.2.1.46
   dTDP-glucose(2-) -> dTDP-4-dehydro-6-deoxy-alpha-D-glucose(2-) + Water  (cytosol)
   Genes: Q93_RS05850 or Q93_RS05935

Heparan sulfate degradation
1. B-galactosidase (Lactulose)
   Water + Lactulose -> D-Fructose + D-Galactose  (cytosol)
   Genes: 1151186.3.1686_15.peg or 1151186.3.2769_12.peg or 1151186.3.40_15.peg

tRNA Charging
1. glutamyl-tRNA reductase, EC 1.2.1.70
   L-Glutamyl-tRNA(Glu) + proton + Nicotinamide adenine dinucleotide phosphate - reduced -> L-Glutamate 1-semialdehyde + Nicotinamide adenine dinucleotide phosphate + tRNA (Glu)  (cytosol)
2. Glutamyl-tRNA synthetase, EC 6.1.1.17
   ATP + L-glutamate + tRNA (Glu) -> AMP + L-Glutamyl-tRNA(Glu) + Diphosphate  (cytosol)
   Genes: Q93_RS10130

Tetrahydrobiopterin metabolism
1. GTP Cyclohydrolase I, EC 3.5.4.16
   GTP + Water -> 7,8-dihydroneopterin 3-triphosphate(4-) + Formate + proton  (cytosol)
   Genes: 1151186.3.2977_1.peg

Miscellaneous
1. Carboxylic Acid Dissociation, EC 4.2.1.1
   Carbon dioxide + Water <-> proton + Bicarbonate  (cytosol)

Selenoamino acid metabolism
1. Cystathionine Gamma-Lyase, EC 4.4.1.1
   Water + selenomethionine <-> 2-Oxobutanoate + Methaneselenol + Ammonium  (cytosol)
   Genes: 1151186.3.3090.peg
2. Selenophosphate Synthase, EC 2.7.9.3
   ATP + Water + Selenide -> AMP + hydrogenphosphate + Selenophosphate  (cytosol)
   Genes: Q93_RS07315

Biosynthesis of siderophore group nonribosomal peptides
1. isochorismatase, EC 3.3.2.1
   Water + Isochorismate -> 2,3-Dihydro-2,3-dihydroxybenzoate + Pyruvate  (cytosol)
   Genes: Q93_RS08435

Unassigned
1. Oxaloacetate Decarboxylase, EC 1.1.1.38, 1.1.1.40, 4.1.1.-, 4.1.1.3
   proton + Oxaloacetate -> Carbon dioxide + Pyruvate  (cytosol)
   Genes: Q93_RS10410 or Q93_RS10370 or Q93_RS10375 or Q93_RS10415
2. ATP:(R)-Glycerate 3-Phosphotransferase Ec:2.7.1.31
   ATP + D-glycerate -> 3-Phospho-D-glycerate + ADP + proton  (cytosol)
   Genes: Q93_RS07680

Oxidative phosphorylation
1. Inorganic Diphosphatase, EC 3.6.1.1
   Water + Diphosphate -> proton + 2 hydrogenphosphate  (cytosol)
   Genes: Q93_RS14280

Lipoate metabolism
1. RE1944, EC 2.3.1.65
   ATP + Lipoate <-> lipoyl-AMP(1-) + Diphosphate  (cytosol)
   Genes: Q93_RS17420 or Q93_RS19395

Lipopolysaccharide biosynthesis
1. dTDP-4-dehydrorhamnose reductase, reversible, EC 1.1.1.133
   dTDP-4-dehydro-6-deoxy-L-mannose(2-) + proton + Nicotinamide adenine dinucleotide phosphate - reduced <-> dTDP-L-rhamnose + Nicotinamide adenine dinucleotide phosphate  (cytosol)
   Genes: Q93_RS05930

Others
1. Peptide-methionine thioredoxin-disulfide S-oxidoreductase
   Water + Peptide-L-methionine + Oxidized thioredoxin <-> Peptide-L-methionine (R)-S-oxide + Reduced thioredoxin  (cytosol)
   Genes: Q93_RS08105

Sulfur metabolism
1. Thioredoxin reductase (EC 1.8.1.9)
   proton + Nicotinamide adenine dinucleotide phosphate - reduced + Oxidized thioredoxin <-> Nicotinamide adenine dinucleotide phosphate + Reduced thioredoxin  (cytosol)
   Genes: Q93_RS12930 or Q93_RS11070